A KEGG organism pathway
Organism: Helicobacter felis (Prokaryotes > Bacteria > Campylobacterota > Helicobacter) (part 1 of 2)
Derived from the reference map by orthology, which does not show that the pathway is active here.

Reaction sequence 1:
1. L-Glutamate <=> L-Glutamyl-tRNA(Glu). tRNA(Glu) + L-Glutamate + ATP <=> L-Glutamyl-tRNA(Glu) + Diphosphate + AMP (R05578, EC 6.1.1.17). Catalysed by glutamyl-tRNA synthetase: gltX (HFELIS_13980), gltX2 (HFELIS_15390).
2. L-Glutamyl-tRNA(Glu) <=> (S)-4-Amino-5-oxopentanoate. L-Glutamyl-tRNA(Glu) + NADPH + H+ <=> (S)-4-Amino-5-oxopentanoate + tRNA(Glu) + NADP+ (R04109, EC 1.2.1.70). Catalysed by glutamyl-tRNA reductase: hemA (HFELIS_06210).
3. (S)-4-Amino-5-oxopentanoate <=> 5-Aminolevulinate. 5-Aminolevulinate <=> (S)-4-Amino-5-oxopentanoate (R02272, EC 5.4.3.8). Catalysed by glutamate-1-semialdehyde 2,1-aminomutase: hemL (HFELIS_01020).
4. 5-Aminolevulinate <=> Porphobilinogen. 2 5-Aminolevulinate <=> Porphobilinogen + 2 H2O (R00036, EC 4.2.1.24). Catalysed by porphobilinogen synthase: hemB (HFELIS_09380).
5. Porphobilinogen <=> Hydroxymethylbilane. 4 Porphobilinogen + H2O <=> Hydroxymethylbilane + 4 Ammonia (R00084, EC 2.5.1.61). Catalysed by hydroxymethylbilane synthase: hemC (HFELIS_06240).
6. Hydroxymethylbilane <=> Uroporphyrinogen III. Hydroxymethylbilane <=> Uroporphyrinogen III + H2O (R03165, EC 4.2.1.75). Catalysed by uroporphyrinogen-III synthase: hemD (HFELIS_11630).
7. Uroporphyrinogen III <=> Coproporphyrinogen III. Uroporphyrinogen III <=> Coproporphyrinogen III + 4 CO2 (R03197, EC 4.1.1.37). Catalysed by uroporphyrinogen decarboxylase: hemE (HFELIS_15680).
8. Coproporphyrinogen III <=> Protoporphyrinogen IX. Coproporphyrinogen III + 2 S-Adenosyl-L-methionine <=> Protoporphyrinogen IX + 2 CO2 + 2 L-Methionine + 2 5'-Deoxyadenosine (R06895, EC 1.3.98.3). Catalysed by oxygen-independent coproporphyrinogen III oxidase: hemN (HFELIS_08610).
9. Protoporphyrinogen IX => Protoporphyrin. Protoporphyrinogen IX + 3 Acceptor <=> Protoporphyrin + 3 Reduced acceptor (R12605, EC 1.3.99.-). Catalysed by protoporphyrinogen IX oxidase: HFELIS_02130.
10. Protoporphyrin <=> Heme. Protoporphyrin + Fe2+ <=> Heme + 2 H+ (R00310, EC 4.98.1.1). Catalysed by protoporphyrin/coproporphyrin ferrochelatase: hemH (HFELIS_01770).

Reaction sequence 2:
1. Phosphoenolpyruvate + D-Erythrose 4-phosphate <=> 2-Dehydro-3-deoxy-D-arabino-heptonate 7-phosphate. Phosphoenolpyruvate + D-Erythrose 4-phosphate + H2O <=> 2-Dehydro-3-deoxy-D-arabino-heptonate 7-phosphate + Orthophosphate (R01826, EC 2.5.1.54). Catalysed by 3-deoxy-7-phosphoheptulonate synthase: HFELIS_06370.
2. 2-Dehydro-3-deoxy-D-arabino-heptonate 7-phosphate <=> 3-Dehydroquinate. 2-Dehydro-3-deoxy-D-arabino-heptonate 7-phosphate <=> 3-Dehydroquinate + Orthophosphate (R03083, EC 4.2.3.4). Catalysed by 3-dehydroquinate synthase: aroB (HFELIS_03710).
3. 3-Dehydroquinate <=> 3-Dehydroshikimate. 3-Dehydroquinate <=> 3-Dehydroshikimate + H2O (R03084, EC 4.2.1.10). Catalysed by 3-dehydroquinate dehydratase II: aroQ (HFELIS_13820).
4. 3-Dehydroshikimate <=> Shikimate. Shikimate + NADP+ <=> 3-Dehydroshikimate + NADPH + H+ (R02413, EC 1.1.1.25). Catalysed by shikimate dehydrogenase: aroE (HFELIS_10150).
5. Shikimate <=> Shikimate 3-phosphate. ATP + Shikimate <=> ADP + Shikimate 3-phosphate (R02412, EC 2.7.1.71). Catalysed by shikimate kinase: aroK (HFELIS_09730).
6. Shikimate 3-phosphate <=> 5-O-(1-Carboxyvinyl)-3-phosphoshikimate. Phosphoenolpyruvate + Shikimate 3-phosphate <=> Orthophosphate + 5-O-(1-Carboxyvinyl)-3-phosphoshikimate (R03460, EC 2.5.1.19). Catalysed by 3-phosphoshikimate 1-carboxyvinyltransferase: aroA (HFELIS_09450).
7. 5-O-(1-Carboxyvinyl)-3-phosphoshikimate <=> Chorismate. 5-O-(1-Carboxyvinyl)-3-phosphoshikimate <=> Chorismate + Orthophosphate (R01714, EC 4.2.3.5). Catalysed by chorismate synthase: aroC (HFELIS_08630).

Reaction sequence 3:
1. Chorismate <=> Anthranilate. Chorismate + Ammonia <=> Anthranilate + Pyruvate + H2O (R00985, EC 4.1.3.27). Catalysed by anthranilate synthase component I: HFELIS_08700; anthranilate synthase component II: HFELIS_08690. Alternatively: Chorismate + L-Glutamine <=> Anthranilate + Pyruvate + L-Glutamate (R00986, EC 4.1.3.27). Catalysed by anthranilate synthase component I: HFELIS_08700; anthranilate synthase component II: HFELIS_08690.
2. Anthranilate <=> N-(5-Phospho-D-ribosyl)anthranilate. N-(5-Phospho-D-ribosyl)anthranilate + Diphosphate <=> Anthranilate + 5-Phospho-alpha-D-ribose 1-diphosphate (R01073, EC 2.4.2.18). Catalysed by anthranilate phosphoribosyltransferase: HFELIS_01950.
3. N-(5-Phospho-D-ribosyl)anthranilate <=> 1-(2-Carboxyphenylamino)-1-deoxy-D-ribulose 5-phosphate (R03509, EC 5.3.1.24). Catalysed by indole-3-glycerol phosphate synthase / phosphoribosylanthranilate isomerase: HFELIS_01960.
4. 1-(2-Carboxyphenylamino)-1-deoxy-D-ribulose 5-phosphate <=> Indoleglycerol phosphate. 1-(2-Carboxyphenylamino)-1-deoxy-D-ribulose 5-phosphate <=> Indoleglycerol phosphate + CO2 + H2O (R03508, EC 4.1.1.48). Catalysed by indole-3-glycerol phosphate synthase: HFELIS_02470; indole-3-glycerol phosphate synthase / phosphoribosylanthranilate isomerase: HFELIS_01960.
5. Indoleglycerol phosphate <=> L-Tryptophan. L-Serine + Indoleglycerol phosphate <=> L-Tryptophan + D-Glyceraldehyde 3-phosphate + H2O (R02722, EC 4.2.1.20). Catalysed by tryptophan synthase alpha chain: trpA (HFELIS_02100); tryptophan synthase beta chain: trpB (HFELIS_01970).

Reaction sequence 4:
1. L-Aspartate <=> 4-Phospho-L-aspartate. ATP + L-Aspartate <=> ADP + 4-Phospho-L-aspartate (R00480, EC 2.7.2.4). Catalysed by aspartate kinase: lysC (HFELIS_04100).
2. 4-Phospho-L-aspartate <=> L-Aspartate 4-semialdehyde. L-Aspartate 4-semialdehyde + Orthophosphate + NADP+ <=> 4-Phospho-L-aspartate + NADPH + H+ (R02291, EC 1.2.1.11). Catalysed by aspartate-semialdehyde dehydrogenase: asd (HFELIS_05690).
3. L-Aspartate 4-semialdehyde <=> L-Homoserine. L-Homoserine + NAD+ <=> L-Aspartate 4-semialdehyde + NADH + H+ (R01773, EC 1.1.1.3). Catalysed by homoserine dehydrogenase: HFELIS_14750. Alternatively: L-Homoserine + NADP+ <=> L-Aspartate 4-semialdehyde + NADPH + H+ (R01775, EC 1.1.1.3). Catalysed by homoserine dehydrogenase: HFELIS_14750.
4. L-Homoserine <=> O-Phospho-L-homoserine. ATP + L-Homoserine <=> ADP + O-Phospho-L-homoserine (R01771, EC 2.7.1.39). Catalysed by homoserine kinase: thrB (HFELIS_04320).
5. O-Phospho-L-homoserine <=> L-Threonine. O-Phospho-L-homoserine + H2O <=> L-Threonine + Orthophosphate (R01466, EC 4.2.3.1). Catalysed by threonine synthase: thrC (HFELIS_09980).

Reaction sequence 5:
1. L-Serine <=> O-Acetyl-L-serine. L-Serine + Acetyl-CoA <=> O-Acetyl-L-serine + CoA (R00586, EC 2.3.1.30). Catalysed by serine O-acetyltransferase: HFELIS_01420.
2. O-Acetyl-L-serine + Hydrogen sulfide <=> L-Cysteine. O-Acetyl-L-serine + Hydrogen sulfide <=> L-Cysteine + Acetate (R00897, EC 2.5.1.47). Catalysed by cysteine synthase: HFELIS_01410, HFELIS_07110.

Reaction sequence 6 (genes listed for only part of it):
1. GTP <=> 2,5-Diamino-6-(5-phospho-D-ribosylamino)pyrimidin-4(3H)-one. GTP + 4 H2O <=> Formate + 2,5-Diamino-6-(5-phospho-D-ribosylamino)pyrimidin-4(3H)-one + 2 Orthophosphate (R00425, EC 3.5.4.25). Catalysed by GTP cyclohydrolase II: ribA2 (HFELIS_05650); 3,4-dihydroxy 2-butanone 4-phosphate synthase / GTP cyclohydrolase II: ribA1 (HFELIS_05260).
2. 2,5-Diamino-6-(5-phospho-D-ribosylamino)pyrimidin-4(3H)-one <=> 5-Amino-6-(5'-phosphoribosylamino)uracil. 2,5-Diamino-6-(5-phospho-D-ribosylamino)pyrimidin-4(3H)-one + H2O <=> 5-Amino-6-(5'-phosphoribosylamino)uracil + Ammonia (R03459, EC 3.5.4.26). Catalysed by diaminohydroxyphosphoribosylaminopyrimidine deaminase / 5-amino-6-(5-phosphoribosylamino)uracil reductase: ribD (HFELIS_11050).
3. 5-Amino-6-(5'-phosphoribosylamino)uracil <=> 5-Amino-6-(5'-phospho-D-ribitylamino)uracil. 5-Amino-6-(5'-phospho-D-ribitylamino)uracil + NADP+ <=> 5-Amino-6-(5'-phosphoribosylamino)uracil + NADPH + H+ (R03458, EC 1.1.1.193). Catalysed by diaminohydroxyphosphoribosylaminopyrimidine deaminase / 5-amino-6-(5-phosphoribosylamino)uracil reductase: ribD.
4. 5-Amino-6-(5'-phospho-D-ribitylamino)uracil <=> 5-Amino-6-(1-D-ribitylamino)uracil. Reaction R07280. No gene is listed for this step.
5. New starting compound: D-Ribulose 5-phosphate <=> L-3,4-Dihydroxybutan-2-one 4-phosphate. D-Ribulose 5-phosphate <=> L-3,4-Dihydroxybutan-2-one 4-phosphate + Formate (R07281, EC 4.1.99.12). Catalysed by 3,4-dihydroxy 2-butanone 4-phosphate synthase / GTP cyclohydrolase II: ribA1.
6. 5-Amino-6-(1-D-ribitylamino)uracil + L-3,4-Dihydroxybutan-2-one 4-phosphate <=> 6,7-Dimethyl-8-(D-ribityl)lumazine. 5-Amino-6-(1-D-ribitylamino)uracil + L-3,4-Dihydroxybutan-2-one 4-phosphate <=> 6,7-Dimethyl-8-(D-ribityl)lumazine + 2 H2O + Orthophosphate (R04457, EC 2.5.1.78). Catalysed by 6,7-dimethyl-8-ribityllumazine synthase: ribH (HFELIS_07570).
7. 6,7-Dimethyl-8-(D-ribityl)lumazine <=> Riboflavin. 2 6,7-Dimethyl-8-(D-ribityl)lumazine <=> Riboflavin + 5-Amino-6-(1-D-ribitylamino)uracil (R00066, EC 2.5.1.9). Catalysed by riboflavin synthase: ribA3 (HFELIS_07760).
8. Riboflavin <=> FMN. ATP + Riboflavin <=> ADP + FMN (R00549, EC 2.7.1.26). Catalysed by riboflavin kinase / FMN adenylyltransferase: ribF (HFELIS_11300).
9. FMN <=> FAD. ATP + FMN <=> Diphosphate + FAD (R00161, EC 2.7.7.2). Catalysed by riboflavin kinase / FMN adenylyltransferase: ribF.

Reaction sequence 7 (genes listed for only part of it):
1. D-Glyceraldehyde 3-phosphate + Pyruvate <=> 1-Deoxy-D-xylulose 5-phosphate. Pyruvate + D-Glyceraldehyde 3-phosphate <=> 1-Deoxy-D-xylulose 5-phosphate + CO2 (R05636, EC 2.2.1.7). Catalysed by 1-deoxy-D-xylulose-5-phosphate synthase: dxs (HFELIS_03080).
2. 1-Deoxy-D-xylulose 5-phosphate <=> 2-C-Methyl-D-erythritol 4-phosphate. 2-C-Methyl-D-erythritol 4-phosphate + NADP+ <=> 1-Deoxy-D-xylulose 5-phosphate + NADPH + H+ (R05688, EC 1.1.1.267). Catalysed by 1-deoxy-D-xylulose-5-phosphate reductoisomerase: dxr (HFELIS_09880).
3. 2-C-Methyl-D-erythritol 4-phosphate <=> 4-(Cytidine 5'-diphospho)-2-C-methyl-D-erythritol. 2-C-Methyl-D-erythritol 4-phosphate + CTP <=> 4-(Cytidine 5'-diphospho)-2-C-methyl-D-erythritol + Diphosphate (R05633, EC 2.7.7.60). Catalysed by 2-C-methyl-D-erythritol 4-phosphate cytidylyltransferase / 2-C-methyl-D-erythritol 2,4-cyclodiphosphate synthase: ispDF (HFELIS_02250).
4. 4-(Cytidine 5'-diphospho)-2-C-methyl-D-erythritol <=> 2-Phospho-4-(cytidine 5'-diphospho)-2-C-methyl-D-erythritol. 4-(Cytidine 5'-diphospho)-2-C-methyl-D-erythritol + ATP <=> 2-Phospho-4-(cytidine 5'-diphospho)-2-C-methyl-D-erythritol + ADP (R05634, EC 2.7.1.148). Catalysed by 4-diphosphocytidyl-2-C-methyl-D-erythritol kinase: ispE (HFELIS_12200).
5. 2-Phospho-4-(cytidine 5'-diphospho)-2-C-methyl-D-erythritol <=> 2-C-Methyl-D-erythritol 2,4-cyclodiphosphate. 2-Phospho-4-(cytidine 5'-diphospho)-2-C-methyl-D-erythritol <=> 2-C-Methyl-D-erythritol 2,4-cyclodiphosphate + CMP (R05637, EC 4.6.1.12). Catalysed by 2-C-methyl-D-erythritol 4-phosphate cytidylyltransferase / 2-C-methyl-D-erythritol 2,4-cyclodiphosphate synthase: ispDF.
6. 2-C-Methyl-D-erythritol 2,4-cyclodiphosphate <=> 1-Hydroxy-2-methyl-2-butenyl 4-diphosphate. 2-C-Methyl-D-erythritol 2,4-cyclodiphosphate + 2 Reduced ferredoxin <=> 1-Hydroxy-2-methyl-2-butenyl 4-diphosphate + H2O + 2 Oxidized ferredoxin (R08689, EC 1.17.7.1). Catalysed by (E)-4-hydroxy-3-methylbut-2-enyl-diphosphate synthase: gcpE (HFELIS_13340). Alternatively: 1-Hydroxy-2-methyl-2-butenyl 4-diphosphate + H2O + Oxidized flavodoxin <=> 2-C-Methyl-D-erythritol 2,4-cyclodiphosphate + Reduced flavodoxin (R10859, EC 1.17.7.3). Catalysed by (E)-4-hydroxy-3-methylbut-2-enyl-diphosphate synthase: gcpE.
7. 1-Hydroxy-2-methyl-2-butenyl 4-diphosphate <=> Isopentenyl diphosphate. 1-Hydroxy-2-methyl-2-butenyl 4-diphosphate + 2 Reduced ferredoxin + 2 H+ <=> Isopentenyl diphosphate + 2 Oxidized ferredoxin + H2O (R05884, EC 1.17.7.4). Catalysed by 4-hydroxy-3-methylbut-2-en-1-yl diphosphate reductase: lytB (HFELIS_09440).
8. Isopentenyl diphosphate <=> Dimethylallyl diphosphate. Reaction R01123. No gene is listed for this step.

Reaction sequence 8 (genes listed for only part of it):
1. L-Aspartate <=> 4-Phospho-L-aspartate. Reaction R00480 (lysC), as in step 1 of reaction sequence 4.
2. 4-Phospho-L-aspartate <=> L-Aspartate 4-semialdehyde. Reaction R02291 (asd), as in step 2 of reaction sequence 4.
3. L-Aspartate 4-semialdehyde <=> (2S,4S)-4-Hydroxy-2,3,4,5-tetrahydrodipicolinate. L-Aspartate 4-semialdehyde + Pyruvate <=> (2S,4S)-4-Hydroxy-2,3,4,5-tetrahydrodipicolinate + H2O (R10147, EC 4.3.3.7). Catalysed by 4-hydroxy-tetrahydrodipicolinate synthase: dapA (HFELIS_09100).
4. (2S,4S)-4-Hydroxy-2,3,4,5-tetrahydrodipicolinate <=> 2,3,4,5-Tetrahydrodipicolinate. 2,3,4,5-Tetrahydrodipicolinate + NAD+ + H2O <=> (2S,4S)-4-Hydroxy-2,3,4,5-tetrahydrodipicolinate + NADH + H+ (R04198, EC 1.17.1.8). Catalysed by 4-hydroxy-tetrahydrodipicolinate reductase: dapB (HFELIS_14790). Alternatively: 2,3,4,5-Tetrahydrodipicolinate + NADP+ + H2O <=> (2S,4S)-4-Hydroxy-2,3,4,5-tetrahydrodipicolinate + NADPH + H+ (R04199, EC 1.17.1.8). Catalysed by 4-hydroxy-tetrahydrodipicolinate reductase: dapB.
5. 2,3,4,5-Tetrahydrodipicolinate <=> LL-2,6-Diaminoheptanedioate. Reaction R07613. No gene is listed for this step.
6. LL-2,6-Diaminoheptanedioate <=> meso-2,6-Diaminoheptanedioate (R02735, EC 5.1.1.7). Catalysed by diaminopimelate epimerase: dapF (HFELIS_07990).
7. meso-2,6-Diaminoheptanedioate <=> L-Lysine. meso-2,6-Diaminoheptanedioate <=> L-Lysine + CO2 (R00451, EC 4.1.1.20). Catalysed by diaminopimelate decarboxylase: HFELIS_09210.

Reaction sequence 9 (genes listed for only part of it):
1. Pyruvate <=> (S)-2-Acetolactate. Reaction R00226. No gene is listed for this step.
2. (S)-2-Acetolactate <=> 3-Hydroxy-3-methyl-2-oxobutanoic acid (R05071, EC 1.1.1.86). Catalysed by ketol-acid reductoisomerase: ilvC (HFELIS_10840).
3. 3-Hydroxy-3-methyl-2-oxobutanoic acid <=> (R)-2,3-Dihydroxy-3-methylbutanoate. (R)-2,3-Dihydroxy-3-methylbutanoate + NADP+ <=> 3-Hydroxy-3-methyl-2-oxobutanoic acid + NADPH + H+ (R04440, EC 1.1.1.86). Catalysed by ketol-acid reductoisomerase: ilvC.
  Alternative to steps 2-3: (S)-2-Acetolactate => (R)-2,3-Dihydroxy-3-methylbutanoate. (R)-2,3-Dihydroxy-3-methylbutanoate + NADP+ <=> (S)-2-Acetolactate + NADPH + H+ (R04439, EC 1.1.1.86). Catalysed by ketol-acid reductoisomerase: ilvC.
4. (R)-2,3-Dihydroxy-3-methylbutanoate <=> 3-Methyl-2-oxobutanoic acid. Reaction R04441. No gene is listed for this step.
5. 3-Methyl-2-oxobutanoic acid <=> L-Valine. L-Valine + 2-Oxoglutarate <=> 3-Methyl-2-oxobutanoic acid + L-Glutamate (R01214, EC 2.6.1.42). Catalysed by branched-chain amino acid aminotransferase: ilvE (HFELIS_13670).
6. New starting compound: 2-Oxobutanoate <=> (S)-2-Aceto-2-hydroxybutanoate. Reaction R08648. No gene is listed for this step.
7. (S)-2-Aceto-2-hydroxybutanoate <=> (R)-3-Hydroxy-3-methyl-2-oxopentanoate (R05069, EC 1.1.1.86). Catalysed by ketol-acid reductoisomerase: ilvC.
8. (R)-3-Hydroxy-3-methyl-2-oxopentanoate <=> (R)-2,3-Dihydroxy-3-methylpentanoate. (R)-2,3-Dihydroxy-3-methylpentanoate + NADP+ <=> (R)-3-Hydroxy-3-methyl-2-oxopentanoate + NADPH + H+ (R05068, EC 1.1.1.86). Catalysed by ketol-acid reductoisomerase: ilvC.
9. (R)-2,3-Dihydroxy-3-methylpentanoate <=> (S)-3-Methyl-2-oxopentanoic acid. Reaction R05070. No gene is listed for this step.
10. (S)-3-Methyl-2-oxopentanoic acid <=> L-Isoleucine. L-Isoleucine + 2-Oxoglutarate <=> (S)-3-Methyl-2-oxopentanoic acid + L-Glutamate (R02199, EC 2.6.1.42). Catalysed by branched-chain amino acid aminotransferase: ilvE.

Reaction sequence 10 (genes listed for only part of it):
1. L-Valine <=> 3-Methyl-2-oxobutanoic acid. Reaction R01214 (ilvE), as in step 5 of reaction sequence 9.
2. 3-Methyl-2-oxobutanoic acid <=> 2-Dehydropantoate. 5,10-Methylenetetrahydrofolate + 3-Methyl-2-oxobutanoic acid + H2O <=> Tetrahydrofolate + 2-Dehydropantoate (R01226, EC 2.1.2.11). Catalysed by 3-methyl-2-oxobutanoate hydroxymethyltransferase: panB (HFELIS_04400).
3. 2-Dehydropantoate <=> (R)-Pantoate. Reaction R02472. No gene is listed for this step.
4. New starting compound: L-Aspartate <=> beta-Alanine. L-Aspartate <=> beta-Alanine + CO2 (R00489, EC 4.1.1.11, 4.1.1.15). Catalysed by aspartate 1-decarboxylase: panD (HFELIS_05180); glutamate decarboxylase: HFELIS_16480.
5. (R)-Pantoate + beta-Alanine <=> Pantothenate. ATP + (R)-Pantoate + beta-Alanine <=> AMP + Diphosphate + Pantothenate (R02473, EC 6.3.2.1). Catalysed by pantoate--beta-alanine ligase: panC (HFELIS_07540).

Reaction sequence 11 (genes listed for only part of it):
1. Dimethylallyl diphosphate + Isopentenyl diphosphate <=> Geranyl diphosphate. Dimethylallyl diphosphate + Isopentenyl diphosphate <=> Diphosphate + Geranyl diphosphate (R01658, EC 2.5.1.1). Catalysed by farnesyl diphosphate synthase: ispA (HFELIS_05150).
2. Geranyl diphosphate + Isopentenyl diphosphate <=> trans,trans-Farnesyl diphosphate. Geranyl diphosphate + Isopentenyl diphosphate <=> Diphosphate + trans,trans-Farnesyl diphosphate (R02003, EC 2.5.1.10). Catalysed by farnesyl diphosphate synthase: ispA.
3. trans,trans-Farnesyl diphosphate + Isopentenyl diphosphate <=> Geranylgeranyl diphosphate. Reaction R02061. No gene is listed for this step.

Further reactions:
  Acetyl-CoA <=> Acetoacetyl-CoA. 2 Acetyl-CoA <=> CoA + Acetoacetyl-CoA (R00238, EC 2.3.1.9). Catalysed by acetyl-CoA C-acetyltransferase: atoB2 (HFELIS_05870).
  trans-Anhydromevalonate 5-phosphate <=> Isopentenyl phosphate. trans-Anhydromevalonate 5-phosphate <=> Isopentenyl phosphate + CO2 (R12895, EC 4.1.1.126). Catalysed by flavin prenyltransferase: HFELIS_02200.
  Glycolate + Oxygen <=> Glyoxylate + Hydrogen peroxide (R00475, EC 1.1.3.15). Catalysed by glycolate dehydrogenase FAD-linked subunit: glcD (HFELIS_11850).
  Hydrogen peroxide <=> Oxygen. 2 Hydrogen peroxide <=> Oxygen + 2 H2O (R00009, EC 1.11.1.6). Catalysed by catalase: HFELIS_07320, katA (HFELIS_15140).
  Glycine <=> L-Serine. 5,10-Methylenetetrahydrofolate + Glycine + H2O <=> Tetrahydrofolate + L-Serine (R00945, EC 2.1.2.1). Catalysed by glycine hydroxymethyltransferase: glyA (HFELIS_12990).
  Demethylmenaquinol <=> Menaquinol. Demethylmenaquinol + S-Adenosyl-L-methionine <=> Menaquinol + S-Adenosyl-L-homocysteine (R09736, EC 2.1.1.163). Catalysed by demethylmenaquinone methyltransferase / 2-methoxy-6-polyprenyl-1,4-benzoquinol methylase: ubiE (HFELIS_02140).
  4-Hydroxybenzoate + all-trans-Polyprenyl diphosphate <=> 4-Hydroxy-3-polyprenylbenzoate. all-trans-Polyprenyl diphosphate + 4-Hydroxybenzoate <=> 4-Hydroxy-3-polyprenylbenzoate + Diphosphate (R05000, EC 2.5.1.39). Catalysed by 4-hydroxybenzoate polyprenyltransferase: ubiA (HFELIS_13410).
  4-Hydroxy-3-polyprenylbenzoate <=> 2-Polyprenylphenol. 2-Polyprenylphenol + CO2 <=> 4-Hydroxy-3-polyprenylbenzoate (R04985, EC 4.1.1.98). Catalysed by 4-hydroxy-3-polyprenylbenzoate decarboxylase: HFELIS_14520; flavin prenyltransferase: HFELIS_02200.
  2-Methoxy-6-all-trans-polyprenyl-1,4-benzoquinol <=> 5-Methoxy-2-methyl-3-(all-trans-polyprenyl)benzene-1,4-diol. S-Adenosyl-L-methionine + 2-Methoxy-6-all-trans-polyprenyl-1,4-benzoquinol <=> S-Adenosyl-L-homocysteine + 5-Methoxy-2-methyl-3-(all-trans-polyprenyl)benzene-1,4-diol (R09737, EC 2.1.1.201). Catalysed by demethylmenaquinone methyltransferase / 2-methoxy-6-polyprenyl-1,4-benzoquinol methylase: ubiE.
  D-Mannose 6-phosphate <=> D-Mannose 1-phosphate (R01818, EC 5.4.2.8). Catalysed by phosphomannomutase / phosphoglucomutase: HFELIS_08330.
  D-Mannose 1-phosphate <=> GDP-mannose. GTP + D-Mannose 1-phosphate <=> Diphosphate + GDP-mannose (R00885, EC 2.7.7.13). Catalysed by mannose-1-phosphate guanylyltransferase: manC (HFELIS_15180).
  Anthraniloyl-CoA <=> 2-Methylquinolin-4-ol. Anthraniloyl-CoA + 2 Malonyl-CoA <=> 2-Methylquinolin-4-ol + 3 CO2 + 3 CoA (R12049, EC 2.3.1.-). Catalysed by acyl carrier protein: HFELIS_00140, acpP (HFELIS_04030).
  Indoleglycerol phosphate <=> Indole. Indoleglycerol phosphate <=> Indole + D-Glyceraldehyde 3-phosphate (R02340, EC 4.2.1.20). Catalysed by tryptophan synthase alpha chain: trpA; tryptophan synthase beta chain: trpB.
  L-Methionine <=> S-Adenosyl-L-methionine. Orthophosphate + Diphosphate + S-Adenosyl-L-methionine <=> ATP + L-Methionine + H2O (R00177, EC 2.5.1.6). Catalysed by S-adenosylmethionine synthetase: metK (HFELIS_12340).
  Acetyl-CoA + Oxaloacetate <=> Citrate. Citrate + CoA <=> Acetyl-CoA + H2O + Oxaloacetate (R00351, EC 2.3.3.1, 2.3.3.5). Catalysed by citrate synthase: gltA (HFELIS_06270); 2-methylcitrate synthase: HFELIS_09400.
  Citrate <=> cis-Aconitate. Citrate <=> cis-Aconitate + H2O (R01325, EC 4.2.1.3). Catalysed by aconitate hydratase 2 / 2-methylisocitrate dehydratase: acnB (HFELIS_02910).
  cis-Aconitate <=> Isocitrate. Isocitrate <=> cis-Aconitate + H2O (R01900, EC 4.2.1.3). Catalysed by aconitate hydratase 2 / 2-methylisocitrate dehydratase: acnB.
  Ammonia <=> L-Glutamine. ATP + L-Glutamate + Ammonia <=> ADP + Orthophosphate + L-Glutamine (R00253, EC 6.3.1.2). Catalysed by glutamine synthetase: glnA (HFELIS_13510).
  L-Glutamine <=> Carbamoyl phosphate. 2 ATP + L-Glutamine + HCO3- + H2O <=> 2 ADP + Orthophosphate + L-Glutamate + Carbamoyl phosphate (R00575, EC 6.3.5.5). Catalysed by carbamoyl-phosphate synthase large subunit: carB (HFELIS_12880); carbamoyl-phosphate synthase small subunit: carA (HFELIS_05040).
  Phenylpyruvate <=> L-Phenylalanine. L-Phenylalanine + 2-Oxoglutarate <=> Phenylpyruvate + L-Glutamate (R00694, EC 2.6.1.1). Catalysed by aspartate aminotransferase: aspB (HFELIS_01330).
  trans,trans-Farnesyl diphosphate <=> di-trans,poly-cis-Undecaprenyl diphosphate. trans,trans-Farnesyl diphosphate + 8 Isopentenyl diphosphate <=> di-trans,poly-cis-Undecaprenyl diphosphate + 8 Diphosphate (R06447, EC 2.5.1.31). Catalysed by undecaprenyl diphosphate synthase: uppS (HFELIS_11660).
  trans,trans-Farnesyl diphosphate <=> all-trans-Octaprenyl diphosphate. trans,trans-Farnesyl diphosphate + 5 Isopentenyl diphosphate <=> all-trans-Octaprenyl diphosphate + 5 Diphosphate (R09248, EC 2.5.1.90). Catalysed by octaprenyl-diphosphate synthase: HFELIS_06200.
  Acyl-carrier protein + Malonyl-CoA <=> Malonyl-[acyl-carrier protein]. Malonyl-CoA + Acyl-carrier protein <=> CoA + Malonyl-[acyl-carrier protein] (R01626, EC 2.3.1.39). Catalysed by [acyl-carrier-protein] S-malonyltransferase: fabD (HFELIS_14400).
  Acetyl-CoA <=> Malonyl-CoA. ATP + Acetyl-CoA + HCO3- <=> ADP + Orthophosphate + Malonyl-CoA (R00742, EC 6.4.1.2). Catalysed by acetyl-CoA carboxylase, biotin carboxylase subunit: accC (HFELIS_06720), HFELIS_11550; acetyl-CoA carboxylase carboxyl transferase subunit alpha: accA (HFELIS_04050); acetyl-CoA carboxylase carboxyl transferase subunit beta: accD (HFELIS_03380); acetyl-CoA carboxylase biotin carboxyl carrier protein: accB (HFELIS_06710), HFELIS_11540.
  Malonyl-CoA <=> Dodecanoyl-[acyl-carrier protein]. Malonyl-CoA + Acetyl-CoA <=> Dodecanoyl-[acyl-carrier protein] (R11671). Catalysed by 3-oxoacyl-[acyl-carrier protein] reductase: HFELIS_00110, fabG (HFELIS_04020); [acyl-carrier-protein] S-malonyltransferase: fabD.

The pathway described above: Biosynthesis of secondary metabolites - Helicobacter felis
KEGG pathway hfe01110
Class: Pathway map
